A KEGG organism pathway
Organism: Campylobacter concisus ATCC 33237 (Prokaryotes > Bacteria > Campylobacterota > Campylobacter)
Genes are placed on KEGG's reference pathway by orthology. The organism may not use every step.

Reactions:
* Malonyl-CoA + Acyl-carrier protein => Malonyl-[acyl-carrier protein]. Malonyl-CoA + Acyl-carrier protein <=> CoA + Malonyl-[acyl-carrier protein] (R01626, EC 2.3.1.39). Catalysed by [acyl-carrier-protein] S-malonyltransferase: fabD (CCON33237_0464).
* Apo-[acyl-carrier protein] => Acyl-carrier protein. CoA + Apo-[acyl-carrier protein] <=> Adenosine 3',5'-bisphosphate + Acyl-carrier protein (R01625, EC 2.7.8.7). Catalysed by holo-[acyl-carrier protein] synthase: acpS (CCON33237_1142).

Other genes on the map:
* CCON33237_0407: acyl carrier protein [K02078]
* CCON33237_0408: acyl carrier protein [K02078]
* acpP (CCON33237_1570): acyl carrier protein [K02078]

The pathway described above: Mycolic acid biosynthesis - Campylobacter concisus ATCC 33237
KEGG pathway ccoc00074
Class: Metabolism > Lipid metabolism

Mycolic acids are alpha-alkyl, beta-hydroxy long-chain fatty acids, which are essential components of the cell walls of mycobacteria and related bacteria such as Nocardia and Rhodococcus. The structures of mycolic acids are composed of a meromycolic chain and an alpha-branch. Functional groups and carbon chain lengths vary depending on the genus, species and strain levels of bacteria. Corynebacteria also synthesize mycolic acids, called corynomycolic acids, which are shorter and less modified than mycobacterial mycolic acids. In mycobacteria, the biosynthetic pathway starts with de novo synthesis and elongation of fatty acids by FAS I and FAS II, respectively. FAS II products undergo further elongation, desaturation and modification to produce meromycolic acids, while carboxylation of very-long-chain acyl-CoA further elongated by FAS I yields carboxyacyl-CoA (alpha-branch). Mycolic beta-ketoester formed by condensation of the activated meromycolic chain and the carboxylated acyl chain, upon reduction, leads to the mature mycolate, TMM (trehalose monomycolate). Mycolyltransferase (Ag85) then catalyzes the transfer of a mycolate from TMM to the cell wall arabinogalactan and to other TMMs to form mAGP and TDM (trehalose dimycolate), respectively.
